De Novo Triacylglycerol Biosynthesis TG(20:0/22:4(7Z,10Z,13Z,16Z)/20:3(5Z,8Z,11Z)) (PW170872)

Organism: Rattus norvegicus
Category: Metabolic
Propagated by homology from PW020177

Description:
A triglyceride (TG, triacylglycerol, TAG, or triacylglyceride) is an ester derived from glycerol and three fatty acids. Triglycerides are the main constituents of body fat in humans and other animals, as well as vegetable fat. They are also present in the blood to enable the bidirectional transference of adipose fat and blood glucose from the liver, and are a major component of human skin oils. (Wikipedia) De novo biosynthesis of triglycerides is also known as the phosphatidic acid pathway, and it is mainly associated with the liver and adipose tissue. All membrane-localized enzymes are coloured dark green in the image. First, dihydroxyacetone phosphate (or glycerone phosphate) from glycolysis is used by the cytosolic enzyme glycerol-3-phosphate dehydrogenase [NAD(+)] to synthesize sn-glycerol 3-phosphate. Second, the mitochondrial outer membrane enzyme glycerol-3-phosphate acyltransferase esterifies an acyl-group to the sn-1 position of sn-glycerol 3-phosphate to form 1-acyl-sn-glycerol 3-phosphate (lysophosphatidic acid or LPA). The next three steps are localized to the endoplasmic reticulum membrane. The enzyme 1-acyl-sn-glycerol-3-phosphate acyltransferase converts LPA into phosphatidic acid (1,2-diacyl-sn-glycerol 3-phosphate) by esterifying an acyl-group to the sn-2 position of the glycerol backbone. Next, magnesium-dependent phosphatidate phosphatase catalyzes the conversion of phosphatidic acid into diacylglycerol. Last, the enzyme diacylglycerol O-acyltransferase synthesizes triacylglycerol from diacylglycerol and a fatty acyl-CoA.

Reactions among these elements:
1. Dihydroxyacetone phosphate + NADH => Glycerol 3-phosphate + NAD; enzyme: Glycerol-3-phosphate dehydrogenase [NAD(+)], cytoplasmic
2. Eicosanoyl-CoA + Glycerol 3-phosphate => Coenzyme A + LysoPA(20:0/0:0); enzyme: Glycerol-3-phosphate acyltransferase (Gpat2)
3. LysoPA(20:0/0:0) + Adrenoyl-CoA => Coenzyme A + PA(20:0/22:4(7Z,10Z,13Z,16Z)); enzyme: 1-Acyl-sn-glycerol-3-phosphate acyltransferase
4. PA(20:0/22:4(7Z,10Z,13Z,16Z)) + Water => DG(20:0/22:4(7Z,10Z,13Z,16Z)/0:0) + Phosphate; enzyme: Phosphatidate phosphatase
5. DG(20:0/22:4(7Z,10Z,13Z,16Z)/0:0) + Meadoyl-CoA => TG(20:0/22:4(7Z,10Z,13Z,16Z)/20:3(5Z,8Z,11Z)) + Coenzyme A; enzyme: Diacylglycerol O-acyltransferase

Proteins:
Glycerol-3-phosphate dehydrogenase [NAD(+)], cytoplasmic (Gpd1, Q5I0F4)

Metabolites:
Adrenoyl-CoA; Coenzyme A; DG(20:0/22:4(7Z,10Z,13Z,16Z)/0:0); Dihydroxyacetone phosphate; Eicosanoyl-CoA; Glycerol 3-phosphate; Hydrogen Ion; LysoPA(20:0/0:0); Meadoyl-CoA; NAD; NADH; PA(20:0/22:4(7Z,10Z,13Z,16Z)); Phosphate; TG(20:0/22:4(7Z,10Z,13Z,16Z)/20:3(5Z,8Z,11Z)); Water